blankName (saracardoso/Metabolic_Models): Heme degradation
Organism: Homo sapiens
3 reactions and 3 genes.

1. Heme Oxygenase 1, EC 1.14.99.3
   5 H+ + heme + 3 NADPH + 3 O2 → biliverdin + CO + Fe2+ + 3 H2O + 3 NADP+  (cytosol)
   Genes: HMOX1 or HMOX2
   Evidence: PMID 16356137

2. Bilirubin Di-Glucuronide Production
   bilirubin-monoglucuronoside + UDP-glucuronate → bilirubin-bisglucuronoside + UDP  (endoplasmic reticulum)
   Genes: UGT1A8
   Evidence: PMID 6806320, 19880533 Closed in the default model.

3. UDP-Glucuronosyltransferase 1-10 Precursor, Cytosol
   bilirubin + UDP-glucuronate → bilirubin-monoglucuronoside + UDP  (cytosol)
   Evidence: PMID 21749716 Closed in the default model.

Genes: HMOX1, HMOX2, UGT1A8